Transport, Inner Membrane in an organism or community that the file does not name
Subsystem of ModelinRefCondition_dgdg181_c (bgoli/cbmpy-dev), a genome-scale metabolic model of an organism or community that the file does not name. It holds 23 reactions.
The model file names no subsystems; reactions are grouped by the subsystem or pathway that their identifiers have in BiGG, VMH, KEGG or MetaCyc, so a group may be only a fragment of its pathway.

1. Na+/glutamate symport (periplasm)
   L-Glutamate [periplasm] + Sodium [periplasm] → L-Glutamate [cytosol] + Sodium [cytosol]

2. hydrogen transport
   H2 [periplasm] ⇌ H2 [cytosol]

3. manganese (Mn+2) transport in via proton symport (periplasm)
   H+ [periplasm] + Mn2+ [periplasm] → H+ [cytosol] + Mn2+ [cytosol]

4. Bicarbonate transport via ABC system (periplasm)
   ATP [cytosol] + H2O [cytosol] + Bicarbonate [periplasm] → ADP [cytosol] + H+ [cytosol] + Bicarbonate [cytosol] + Phosphate [cytosol]

5. Bicarbonate transport (Na/HCO3 cotransport periplasme)
   Sodium [periplasm] + Bicarbonate [periplasm] → Bicarbonate [cytosol] + Sodium [cytosol]

6. L-histidine transport via ABC system (periplasm), EC 3.6.3.21
   ATP [cytosol] + H2O [cytosol] + L-Histidine [periplasm] → ADP [cytosol] + H+ [cytosol] + Phosphate [cytosol] + L-Histidine [cytosol]

7. putrescine transport in via proton symport
   H+ [periplasm] + Putrescine [periplasm] → H+ [cytosol] + Putrescine [cytosol]

8. L-proline transport via ABC system (periplasm)
   ATP [cytosol] + H2O [cytosol] + L-Proline [periplasm] → ADP [cytosol] + H+ [cytosol] + Phosphate [cytosol] + L-Proline [cytosol]

9. acetate reversible transport via proton symport (periplasm)
   H+ [periplasm] + Acetate [periplasm] ⇌ H+ [cytosol] + Acetate [cytosol]

10. L-alanine transport via ABC system (periplasm)
   ATP [cytosol] + H2O [cytosol] + L-Alanine [periplasm] → ADP [cytosol] + H+ [cytosol] + Phosphate [cytosol] + L-Alanine [cytosol]

11. D-glucose transport in via proton symport (periplasm)
   H+ [periplasm] + D-Glucose [periplasm] ⇌ D-Glucose [cytosol] + H+ [cytosol]

12. putrescine transport via ABC system (periplasm), EC 3.6.3.31
   ATP [cytosol] + H2O [cytosol] + Putrescine [periplasm] → ADP [cytosol] + H+ [cytosol] + Phosphate [cytosol] + Putrescine [cytosol]

13. L-leucine transport via ABC system (periplasm)
   ATP [cytosol] + H2O [cytosol] + L-Leucine [periplasm] → ADP [cytosol] + H+ [cytosol] + Phosphate [cytosol] + L-Leucine [cytosol]

14. CO2 transport via diffusion ( cytosol to periplasm )
   CO2 [cytosol] → CO2 [periplasm]

15. L-arginine transport via ABC system (periplasm), EC 3.6.3.21
   ATP [cytosol] + H2O [cytosol] + L-Arginine [periplasm] → ADP [cytosol] + H+ [cytosol] + Phosphate [cytosol] + L-Arginine [cytosol]

16. co transport via diffusion (periplasm to cytosol)
   Carbon monoxide [periplasm] ⇌ Carbon monoxide [cytosol]

17. L-lysine transport via ABC system (periplasm), EC 3.6.3.21
   ATP [cytosol] + H2O [cytosol] + L-Lysine [periplasm] → ADP [cytosol] + H+ [cytosol] + Phosphate [cytosol] + L-Lysine [cytosol]

18. calcium transport via ABC system (periplasm), EC 3.6.3, 3.6.3.8
   ATP [cytosol] + H2O [cytosol] + Calcium [periplasm] → ADP [cytosol] + H+ [cytosol] + Phosphate [cytosol] + Calcium [cytosol]

19. Nitrate transport via ABC system (periplasm), EC 3.6.3.26
   ATP [cytosol] + H2O [cytosol] + Nitrate [periplasm] → ADP [cytosol] + H+ [cytosol] + Phosphate [cytosol] + Nitrate [cytosol]

20. spermidine transport via ABC system (periplasm), EC 3.6.3.31
   ATP [cytosol] + H2O [cytosol] + Spermidine [periplasm] → ADP [cytosol] + H+ [cytosol] + Phosphate [cytosol] + Spermidine [cytosol]

21. H2O transport via diffusion (periplasm)
   H2O [periplasm] ⇌ H2O [cytosol]

22. L-glutamine transport via ABC system (periplasm), EC 3.6.3.21
   ATP [cytosol] + H2O [cytosol] + L-Glutamine [periplasm] → ADP [cytosol] + H+ [cytosol] + Phosphate [cytosol] + L-Glutamine [cytosol]

23. Cyanate transport via proton symport (periplasm)
   H+ [periplasm] + Cyanate [periplasm] → H+ [cytosol] + Cyanate [cytosol]